# Cyanoamino acid metabolism - Microbulbifer sp. CNSA002
KEGG pathway mcns00460
Organism: Microbulbifer sp. CNSA002 (Prokaryotes > Bacteria > other Gammaproteobacteria > Microbulbifer)
Projected from a reference pathway through KEGG orthologs, so not all of it need apply to this organism.
Only part of this genome's gene assignments is listed here.
Class: Metabolism > Metabolism of other amino acids

## Reactions
L-Asparagine => L-Aspartate. L-Asparagine + H2O <=> L-Aspartate + Ammonia (R00485, EC 3.5.1.1). Catalysed by L-asparaginase: ACG1BZ_16625.
3-Cyano-L-alanine => gamma-Glutamyl-beta-cyanoalanine. 3-Cyano-L-alanine + L-Glutamate <=> gamma-Glutamyl-beta-cyanoalanine + H2O (R03970, EC 2.3.2.2). Catalysed by gamma-glutamyltranspeptidase / glutathione hydrolase: ggt (ACG1BZ_22835).
3-Aminopropiononitrile => gamma-Glutamyl-beta-aminopropiononitrile. 3-Aminopropiononitrile + L-Glutamate <=> gamma-Glutamyl-beta-aminopropiononitrile + H2O (R03971, EC 2.3.2.2). Catalysed by gamma-glutamyltranspeptidase / glutathione hydrolase: ggt.
Dhurrin => (S)-4-Hydroxymandelonitrile. Dhurrin + H2O <=> (S)-4-Hydroxymandelonitrile + beta-D-Glucose (R10035, EC 3.2.1.21). Catalysed by beta-glucosidase: ACG1BZ_06345.
Glycine <=> L-Serine. 5,10-Methylenetetrahydrofolate + Glycine + H2O <=> Tetrahydrofolate + L-Serine (R00945, EC 2.1.2.1). Catalysed by glycine hydroxymethyltransferase: glyA (ACG1BZ_20230).
Prunasin => Mandelonitrile. Prunasin + H2O <=> Mandelonitrile + D-Glucose (R02558, EC 3.2.1.21). Catalysed by beta-glucosidase: ACG1BZ_06345.
Amygdalin => Prunasin. Prunasin + D-Glucose <=> Amygdalin + H2O (R02985, EC 3.2.1.21). Catalysed by beta-glucosidase: ACG1BZ_06345.
Lotaustralin => (2R)-2-Hydroxy-2-methylbutanenitrile. Lotaustralin + H2O <=> (2R)-2-Hydroxy-2-methylbutanenitrile + beta-D-Glucose (R10039, EC 3.2.1.21). Catalysed by beta-glucosidase: ACG1BZ_06345.
Linamarin => Acetone cyanohydrin. Linamarin + H2O <=> Acetone cyanohydrin + beta-D-Glucose (R10040, EC 3.2.1.21). Catalysed by beta-glucosidase: ACG1BZ_06345.
